657316.3 (emmamglass/PATHGENN): Glycerolipid metabolism
Organism: Megamonas hypermegale ART12/1
10 reactions and 20 genes.
The model file names no subsystems; reactions are grouped by the subsystem or pathway that their identifiers have in BiGG, VMH, KEGG or MetaCyc, so a group may be only a fragment of its pathway.
Identifiers like rum:CK1_15360 are KEGG genes, often of other species, which seem to stand in for this genome's matching genes.

1. Digalactosyl-diacylglycerol galactohydrolase (rxn15469_c), EC 3.2.1.22
   2,3-Di-O-acyl-1-O-(6-O-alpha-D-galactosyl-beta-D-galactosyl)-D- glycerol + H2O <=> MGDG + alpha-D-Galactose  (cytosol)
   Genes: rum:CK1_15360 or mhg:MHY_17160 or mfun:GXM21_07200 or mhg:MHY_28160 or mhg:MHY_27260

2. Sn-Glycerol-3-Phosphate Phosphohydrolase (rxn00610_c), EC 3.1.3.21
   Glycerol-3-phosphate + H2O => Glycerol + Phosphate  (cytosol)
   Genes: vpn:A21D_00453

3. Glycerol:Nad+ 2-Oxidoreductase (rxn00762_c), EC 1.1.1.6
   NAD + Glycerol <=> NADH + Glycerone + H+  (cytosol)
   Genes: mhg:MHY_24600 or mfun:GXM21_05575 or mhg:MHY_07690

4. ATP:glycerone phosphotransferase (rxn00744_c), EC 2.7.1.29
   ATP + Glycerone <=> ADP + H+ + Glycerone-phosphate  (cytosol)
   Genes: bwe:BcerKBAB4_0875 or ccb:Clocel_1991

5. Triacylglycerol acylhydrolase (rxn15315_c), EC 3.1.1.3
   Triglyceride + H2O <=> 1,2-Diacyl-sn-glycerol + Fatty acid + H+  (cytosol)
   Genes: abl:A7H1H_1425

6. ATP:1,2-diacylglycerol 3-phosphotransferase (rxn06139_c), EC 2.7.1.107
   1,2-Diacyl-sn-glycerol + ATP <=> 1,2-diacyl-sn-glycerol 3-phosphate + ADP + H+  (cytosol)
   Genes: apr:Apre_0330 or mfun:GXM21_10135

7. Diglucosyl diacylglycerol synthase (rxn06671_c), EC 2.4.1.-, 2.4.1.315
   Glcbeta1->3acyl2Gro + UDP-glucose <=> Diglucosyl-diacylglycerol + UDP  (cytosol)
   Genes: mfun:GXM21_09150 or mhg:MHY_22870

8. Phosphatidylglycerol:Membrane-Derived-Oligosaccharide-D-Glucose Glycerophosphotransferase (rxn06850_c), EC 2.7.8.20
   Phosphatidylglycerol + Diglucosyl-diacylglycerol <=> Glycerophosphoglycoglycerolipid + 1,2-Diacyl-sn-glycerol  (cytosol)
   Genes: meg:DKB62_11390 or vrm:44547418_00016 or mhw:ACT01_07725

9. UDPglucose:1,2-diacylglycerol 3-D-glucosyltransferase (rxn06219_c), EC 2.4.1.157, 2.4.1.336
   UDP-glucose + 1,2-Diacyl-sn-glycerol <=> Glcbeta1->3acyl2Gro + UDP  (cytosol)
   Genes: mfun:GXM21_09150 or pdo:PSDT_1127 or mhg:MHY_22870

10. Diacylglycerol Acylhydrolase (rxn15536_c), EC 3.1.1.3, 3.1.1.79
   H2O + 1,2-Diacyl-sn-glycerol <=> Carboxylic acid + Glyceride + H+  (cytosol)
   Genes: abl:A7H1H_1425

Genes: mhg:MHY_24600, mfun:GXM21_05575, mhg:MHY_07690, apr:Apre_0330, mfun:GXM21_10135, mfun:GXM21_09150, mhg:MHY_22870, pdo:PSDT_1127, bwe:BcerKBAB4_0875, ccb:Clocel_1991, rum:CK1_15360, mhg:MHY_17160, mfun:GXM21_07200, mhg:MHY_28160, mhg:MHY_27260, meg:DKB62_11390, vrm:44547418_00016, mhw:ACT01_07725, vpn:A21D_00453, abl:A7H1H_1425